AGORA2 Lactobacillus salivarius NIAS840: Nucleotide interconversion
Organism: Lactobacillus salivarius NIAS840
60 reactions and 43 genes.
Reactions are grouped by the subsystem they have in other AGORA2 strains.

reaction | equation | compartment | EC | gene rule | PMID
ADD: adenine deaminase | Adenine + Water + proton => Hypoxanthine + Ammonium | cytoplasm | 3.5.4.2 | WP_003706329.1 or NIAS840_RS06830 | -
ADK1: Adenylate Kinase | AMP + ATP <=> 2 ADP | cytoplasm | 2.7.4.3 | 1029822.3.386_17.peg | -
ADK3: Adentylate Kinase (GTP) | AMP + GTP <=> ADP + GDP | cytoplasm | 2.7.4.10, 2.7.4.4 | 1029822.3.386_17.peg | -
ADNK1: Adenosine Kinase | Adenosine + ATP => ADP + AMP + proton | cytoplasm | 2.7.1.20, 2.7.1.74 | NIAS840_RS04815 or coaE | -
ADPRDP: ADPribose Diphosphatase | ADPribose + Water => AMP + 2 proton + alpha-D-Ribose 5-phosphate | cytoplasm | 3.6.1.13 | WP_003700197.1 or WP_034990380.1 or NIAS840_RS06530 or NIAS840_RS06805 | -
BPNT: 3, 5-Bisphosphate Nucleotidase | Water + adenosine 3,5-bismonophosphate(4-) => AMP + hydrogenphosphate | cytoplasm | 3.1.3.7, 3.1.3.97 | - | -
CYTDK1: ATPcytidine 5-Phosphotransferase | ATP + Cytidine => ADP + CMP + proton | cytoplasm | 2.7.1.213, 2.7.1.48 | NIAS840_RS06290 or udk | -
CYTDK2: cytidine kinase (GTP) | Cytidine + GTP => CMP + GDP + proton | cytoplasm | 2.7.1.213, 2.7.1.48 | NIAS840_RS06290 or udk | -
CYTK1: Cytidylate Kinase (CMP) | ATP + CMP <=> ADP + CDP | cytoplasm | 2.7.4.14, 2.7.4.25 | WP_003706313.1 or NIAS840_RS06745 | -
ADK5: adenylate kinase (CTP) | AMP + CTP <=> ADP + CDP | cytoplasm | - | 1029822.3.386_17.peg | -
NDPK3: Nucleoside-Diphosphate Kinase (ATP:CDP) | ATP + CDP <=> ADP + CTP | cytoplasm | 2.7.4.6 | NIAS840_RS09875 or WP_003710804.1 | -
RNTR3: ribonucleoside-triphosphate reductase (CTP) | CTP + Reduced thioredoxin => dCTP + Water + Oxidized thioredoxin | cytoplasm | 1.17.4.2 | NIAS840_RS01640 | -
ADK8: adenylate kinase (dCTP) | AMP + dCTP <=> ADP + dCDP | cytoplasm | - | 1029822.3.386_17.peg | -
CYTK2: Cytidylate Kinase (dCMP) | ATP + dCMP <=> ADP + dCDP | cytoplasm | 2.7.4.13, 2.7.4.14, 2.7.4.25 | WP_003706313.1 or NIAS840_RS06745 | -
NDPK7: Nucleoside-Diphosphate Kinase (ATP:dCDP) | ATP + dCDP <=> ADP + dCTP | cytoplasm | 2.7.4.6 | NIAS840_RS09875 or WP_003710804.1 | -
RNDR3: Ribonucleoside-Diphosphate Reductase (CDP) | CDP + Reduced thioredoxin => dCDP + Water + Oxidized thioredoxin | cytoplasm | 1.17.4.1 | NIAS840_RS07705 and NIAS840_RS07710 and NIAS840_RS07715 | -
DADNK: Deoxyadenosine Kinase | ATP + 2-deoxyadenosine => ADP + dAMP(2-) + proton | cytoplasm | 2.7.1.145, 2.7.1.74, 2.7.1.76 | (NIAS840_RS04935 or WP_003705909.1 or NIAS840_RS03200 or WP_003705557.1) and (NIAS840_RS03200 or NIAS840_RS04935) | -
r0345: ATP:AMP Phosphotransferase Ec:2.7.4.11 | ATP + dAMP(2-) <=> ADP + dADP | cytoplasm | 2.7.4.11 | NIAS840_RS02015 or PTA89_RS07165 | -
ADK7: adenylate kinase (dATP) | AMP + dATP <=> ADP + dADP | cytoplasm | - | 1029822.3.386_17.peg | -
GK2: guanylate kinase (GMPdATP) | dATP + GMP <=> dADP + GDP | cytoplasm | 2.7.4.8 | gmk or NIAS840_RS05395 | -
NDPK8: Nucleoside-Diphosphate Kinase (ATP:dADP) | ATP + dADP <=> ADP + dATP | cytoplasm | 2.7.4.6 | NIAS840_RS09875 or WP_003710804.1 | -
DURIK1: Deoxyuridine Kinase (ATP:Deoxyuridine) | ATP + Deoxyuridine => ADP + dUMP + proton | cytoplasm | 2.7.1.145, 2.7.1.21 | PTA89_RS03320 or NIAS840_RS05290 | -
TMDS: Thymidylate Synthase | dUMP + 5,10-Methylenetetrahydrofolate => 7,8-Dihydrofolate + dTMP | cytoplasm | 2.1.1.45 | 1029822.3.1157_20.peg | -
DTMPK: DTMP Kinase | ATP + dTMP => ADP + dTDP | cytoplasm | 2.7.4.12, 2.7.4.13, 2.7.4.9 | NIAS840_RS07755 or WP_003706521.1 | -
ADK10: adenylate kinase (dTTP) | AMP + dTTP <=> ADP + dTDP | cytoplasm | - | 1029822.3.386_17.peg | -
NDPK4: Nucleoside-Diphosphate Kinase (ATP:dTDP) | ATP + dTDP <=> ADP + dTTP | cytoplasm | 2.7.4.6 | NIAS840_RS09875 or WP_003710804.1 | -
URIDK3: ATP:dUMP Phosphotransferase | ATP + dUMP <=> ADP + dUDP | cytoplasm | 3.2.1.18 | NIAS840_RS05395 or gmk or WP_003706521.1 | -
ADK11: adenylate kinase (dUTP) | AMP + dUTP <=> ADP + dUDP | cytoplasm | - | 1029822.3.386_17.peg | -
NDPK6: Nucleoside-Diphosphate Kinase (ATP:dUDP) | ATP + dUDP <=> ADP + dUTP | cytoplasm | 2.7.4.6 | NIAS840_RS09875 or WP_003710804.1 | -
GNNUC: Guanosine ribohydrolase | Guanosine + Water => Guanine + D-ribose | cytoplasm | 3.2.2.1 | NIAS840_RS06305 | -
INSH: Inosine hydrolase | Water + Inosine => Hypoxanthine + D-ribose | cytoplasm | 3.2.2.8 | NIAS840_RS06305 or mutM | -
NDPK1: Nucleoside-Diphosphate Kinase (ATP:GDP) | ATP + GDP <=> ADP + GTP | cytoplasm | 2.7.4.6 | NIAS840_RS09875 or WP_003710804.1 | -
NDPK10: Nucleoside-Diphosphate Kinase (ATP:DIDP) | ATP + dIDP <=> ADP + dITP(4-) | cytoplasm | 2.7.4.6 | WP_003710804.1 | -
NDPK2: Nucleoside-Diphosphate Kinase (ATP:UDP) | ATP + UDP <=> ADP + UTP | cytoplasm | 2.7.4.6 | 1029822.3.1899_16.peg | -
CTPS1: CTP Synthase (NH3) | ATP + Ammonium + UTP => ADP + CTP + 2 proton + hydrogenphosphate | cytoplasm | 6.3.4.2 | NIAS840_RS00040 or WP_003704858.1 or NIAS840_RS00235 | -
CYTDK4: UTPcytidine 5-phosphotransferase | Cytidine + UTP => CMP + proton + UDP | cytoplasm | 2.7.1.48 | NIAS840_RS06290 or udk | -
RNTR4: ribonucleoside-triphosphate reductase (UTP) | Reduced thioredoxin + UTP => dUTP + Water + Oxidized thioredoxin | cytoplasm | 1.17.4.2 | NIAS840_RS01640 | -
UTPATPT: Uridine triphosphate:AMP phosphotransferase | AMP + UTP <=> ADP + UDP | cytoplasm | 2.7.4.10 | 1029822.3.386_17.peg | -
NPPH: ATP:nucleoside-phosphate phosphotransferase | ATP + Nucleoside phosphate <=> ADP + Nucleoside diphosphate | cytoplasm | - | NIAS840_RS05395 or gmk | -
RNDR1: Ribonucleoside-Diphosphate Reductase (ADP) | ADP + Reduced thioredoxin => dADP + Water + Oxidized thioredoxin | cytoplasm | 1.17.4.1 | NIAS840_RS07705 and NIAS840_RS07710 and NIAS840_RS07715 | -
RNDR2: Ribonucleoside-Diphosphate Reductase (GDP) | GDP + Reduced thioredoxin => dGDP + Water + Oxidized thioredoxin | cytoplasm | 1.17.4.1 | NIAS840_RS07705 and NIAS840_RS07710 and NIAS840_RS07715 | -
ADK9: adenylate kinase (dGTP) | AMP + dGTP <=> ADP + dGDP | cytoplasm | - | 1029822.3.386_17.peg | -
DGK1: Deoxyguanylate Kinase (dGMP:ATP) | ATP + dGMP <=> ADP + dGDP | cytoplasm | 2.7.4.12, 2.7.4.13, 2.7.4.8 | NIAS840_RS05395 or gmk or gmk or NIAS840_RS05395 | -
NDPK5: Nucleoside-Diphosphate Kinase (ATP:dGDP) | ATP + dGDP <=> ADP + dGTP | cytoplasm | 2.7.4.6 | NIAS840_RS09875 or WP_003710804.1 | -
NTPTP1: Nucleoside triphosphate tripolyhydrolase | dGTP + Water => Deoxyguanosine + triphosphate(5-) | cytoplasm | 3.1.5.1 | NIAS840_RS00060 | -
r0456: ATP:Deoxyguanosine 5-Phosphotransferase | ATP + Deoxyguanosine => ADP + dGMP + proton | cytoplasm | 2.7.1.113 | ((NIAS840_RS04935 or NIAS840_RS03200) and (WP_003705909.1 or NIAS840_RS03200 or NIAS840_RS04935 or WP_003705557.1)) or WP_003705557.1 or WP_003705909.1 or NIAS840_RS03200 or NIAS840_RS04935 | -
ADK2: adenylate kinase (Inorganic triphosphate) | AMP + triphosphate(5-) <=> ADP + Diphosphate | cytoplasm | 2.7.4.3 | PTA89_RS07165 or NIAS840_RS02015 | -
RNDR4: Ribonucleoside-Diphosphate Reductase (UDP) | Reduced thioredoxin + UDP => dUDP + Water + Oxidized thioredoxin | cytoplasm | 1.17.4.1 | NIAS840_RS07715 and NIAS840_RS07710 and NIAS840_RS07705 | -
RNTR1: ribonucleoside-triphosphate reductase (ATP) | ATP + Reduced thioredoxin => dATP + Water + Oxidized thioredoxin | cytoplasm | 1.17.4.2 | NIAS840_RS01640 | -
RNTR2: ribonucleoside-triphosphate reductase (GTP) | GTP + Reduced thioredoxin => dGTP + Water + Oxidized thioredoxin | cytoplasm | 1.17.4.2 | NIAS840_RS01640 | -
TMDK1: Thymidine Kinase (ATP:Thymidine) | ATP + Thymidine => ADP + dTMP + proton | cytoplasm | 2.7.1.145, 2.7.1.21 | PTA89_RS03320 or NIAS840_RS05290 | -
UMPK: UMP Kinase | ATP + UMP <=> ADP + UDP | cytoplasm | 2.7.4.14, 2.7.4.22, 2.7.4.4 | PTA89_RS07165 or NIAS840_RS02015 or gmk or NIAS840_RS05395 | -
XTSNH: Xanthosine hydrolase | Water + xanthosine => D-ribose + Xanthine | cytoplasm | 3.2.2.8 | NIAS840_RS06305 | -
ADSS: Adenylosuccinate Synthase | L-aspartate + GTP + IMP => N6-(1,2-Dicarboxyethyl)-AMP + GDP + 2 proton + hydrogenphosphate | cytoplasm | 6.3.4.4 | 1029822.3.688.peg | -
CYTDK3: ITPcytidine 5-phosphotransferase | Cytidine + ITP(3-) => CMP + proton + IDP(3-) | cytoplasm | 2.7.4.14 | WP_003706313.1 or NIAS840_RS06745 | -
NDPK9: Nucleoside-Diphosphate Kinase (ATP:IDP) | ATP + IDP(3-) <=> ADP + ITP(3-) | cytoplasm | 2.7.4.6 | NIAS840_RS09875 or WP_003710804.1 | -
GK1: Guanylate Kinase (GMP:ATP) | ATP + GMP <=> ADP + GDP | cytoplasm | 2.7.4.8 | gmk or NIAS840_RS05395 or gmk or NIAS840_RS05395 | -
GMPR: GMP Reductase | GMP + 2 proton + Nicotinamide adenine dinucleotide phosphate - reduced => IMP + Nicotinamide adenine dinucleotide phosphate + Ammonium | cytoplasm | 1.7.1.7 | 1029822.3.1539.peg | -
IMPD: IMP Dehydrogenase | Water + IMP + Nicotinamide adenine dinucleotide => proton + Nicotinamide adenine dinucleotide - reduced + Xanthosine 5-phosphate | cytoplasm | 1.1.1.205 | 1029822.3.505_19.peg | -
GMPS2: GMP Synthase | ATP + L-glutamine + Water + Xanthosine 5-phosphate => AMP + L-glutamate + GMP + 2 proton + Diphosphate | cytoplasm | 6.3.5.2 | 1029822.3.424_17.peg | -